Path2Models BMID000000140374: Linoleic acid metabolism
Organism: Pantoea ananatis (strain LMG 20103)
1 reaction and 1 gene.
The model assigns no subsystems; reactions are grouped by the KEGG pathway of their KEGG reaction, so a group may be only a fragment of its pathway. Arrows are two-way because the pipeline did not curate directions.

1. Phosphatidylcholine 2-acylhydrolase (MNXR48787_i), EC 3.1.1.4
   linoleate + 1-acylglycerophosphocholine <-> a 1,2-diacyl-sn-glycero-3-phosphocholine + H2O  (intracellular)
   Genes: PANA_0176
   KEGG R07064